One subsystem of AUG25_reduced_model_CF_ZeLa_P4_Bio148 (LewisLabUCSD/iCHO3K), a genome-scale metabolic model of an organism or community that the file does not name: 3 reactions and 3 genes.

1. D-Alanine transport to perixosome
   d-alanine [cytosol] → d-alanine [peroxisome]

2. D-Alanine Oxidase (x), EC 1.4.3.19, 1.4.3.3
   h2o + o2 + d-alanine → pyruvate + hydrogen peroxide + ammonium  (peroxisome)
   Genes: Dao

3. pyruvate peroxisomal transport via proton symport
   H+ [cytosol] + pyruvate [cytosol] ⇌ pyruvate [peroxisome] + H+ [peroxisome]
   Genes: Slc16a1 or Slc16a7

Genes: Dao, Slc16a1, Slc16a7

Subsystem: D-ALANINE METABOLISM